One subsystem of output (mishakula-group/BioEMMA_article), a genome-scale metabolic model of an organism or community that the file does not name: 8 reactions and 6 genes.

1. L-Glutamate 5-semialdehyde:NAD+ oxidoreductase, EC 1.2.1.88
   H2O + NAD + L-Glutamate5-semialdehyde -> 2 H+ + NADH + L-Glutamate  (cytosol)
   Genes: BJKHBEAE_02964 or BJKHBEAE_03393 or BJKHBEAE_03611 or BJKHBEAE_03969 or BJKHBEAE_04169
   KEGG R00245; MetaNetX MNXR103352

2. L-glutamate 5-semialdehyde dehydratase (spontaneous)
   L-Glutamate5-semialdehyde -> H2O + H+ + 1-Pyrroline-5-carboxylate  (cytosol)
   KEGG R03314; MetaNetX MNXR99897

3. (S)-1-pyrroline-5-carboxylate:NAD+ oxidoreductase, EC 1.2.1.88
   2 H2O + NAD + 1-Pyrroline-5-carboxylate -> H+ + NADH + L-Glutamate  (cytosol)
   Genes: BJKHBEAE_02964 or BJKHBEAE_03393 or BJKHBEAE_03611 or BJKHBEAE_03969 or BJKHBEAE_04169
   KEGG R00707; MetaNetX MNXR102301

4. (S)-1-pyrroline-5-carboxylate:NADP+ oxidoreductase, EC 1.2.1.88
   2 H2O + NADP + 1-Pyrroline-5-carboxylate -> H+ + NADPH + L-Glutamate  (cytosol)
   Genes: BJKHBEAE_02964 or BJKHBEAE_03393 or BJKHBEAE_03611 or BJKHBEAE_03969 or BJKHBEAE_04169
   KEGG R00708; MetaNetX MNXR106651

5. L-1-Pyrroline-3-hydroxy-5-carboxylate:NAD+ oxidoreductase, EC 1.2.1.88
   2 H2O + NAD + 3-Hydroxy-L-1-pyrroline-5-carboxylate <-> H+ + NADH + 4-Hydroxy-L-glutamate  (cytosol)
   Genes: BJKHBEAE_02964 or BJKHBEAE_03393 or BJKHBEAE_03611 or BJKHBEAE_03969 or BJKHBEAE_04169

6. L-1-Pyrroline-3-hydroxy-5-carboxylate:NADP+ oxidoreductase, EC 1.2.1.88
   2 H2O + NADP + 3-Hydroxy-L-1-pyrroline-5-carboxylate <-> H+ + NADPH + 4-Hydroxy-L-glutamate  (cytosol)
   Genes: BJKHBEAE_02964 or BJKHBEAE_03393 or BJKHBEAE_03611 or BJKHBEAE_03969 or BJKHBEAE_04169

7. L-erythro-4-Hydroxyglutamate:NAD+ oxidoreductase, EC 1.2.1.88
   2 H+ + NADH + 4-Hydroxy-L-glutamate <-> H2O + NAD + L-4-Hydroxyglutamatesemialdehyde  (cytosol)
   Genes: BJKHBEAE_02964 or BJKHBEAE_03393 or BJKHBEAE_03611 or BJKHBEAE_03969 or BJKHBEAE_04169

8. proline oxidase, EC 1.5.5.2
   L-Proline + Ubiquinone-8 -> H+ + 1-Pyrroline-5-carboxylate + Ubiquinol-8  (cytosol)
   Genes: BJKHBEAE_02453 or BJKHBEAE_03611

Subsystem: L-proline degradation I